# Microbial metabolism in diverse environments - Actinoplanes oblitus (part 1 of 3)
KEGG pathway aou01120
Organism: Actinoplanes oblitus (Prokaryotes > Bacteria > Actinomycetota > Actinoplanes)
Derived from the reference map by orthology, which does not show that the pathway is active here.
Only part of this genome's gene assignments is listed here.
Class: Pathway map

Pentose phosphate pathway (Pentose phosphate cycle) (module M00004, complete in this genome)
Step 1: beta-D-Glucose 6-phosphate <=> D-Glucono-1,5-lactone 6-phosphate. beta-D-Glucose 6-phosphate + NADP+ <=> D-Glucono-1,5-lactone 6-phosphate + NADPH + H+ (R02736, EC 1.1.1.363, 1.1.1.49). Catalysed by glucose-6-phosphate 1-dehydrogenase: zwf (ACTOB_001822), zwf (ACTOB_005641), ACTOB_006345. Alternatively: beta-D-Glucose 6-phosphate + NAD+ <=> D-Glucono-1,5-lactone 6-phosphate + NADH + H+ (R10907, EC 1.1.1.363). Catalysed by glucose-6-phosphate 1-dehydrogenase: zwf, ACTOB_006345.
Step 2: D-Glucono-1,5-lactone 6-phosphate <=> 6-Phospho-D-gluconate. D-Glucono-1,5-lactone 6-phosphate + H2O <=> 6-Phospho-D-gluconate (R02035, EC 3.1.1.31). Catalysed by 6-phosphogluconolactonase: pgl (ACTOB_001820); 6-phosphogluconolactonase: ACTOB_001068.
Step 3: 6-Phospho-D-gluconate <=> D-Ribulose 5-phosphate. 6-Phospho-D-gluconate + NADP+ <=> D-Ribulose 5-phosphate + CO2 + NADPH + H+ (R01528, EC 1.1.1.44). Catalysed by 6-phosphogluconate dehydrogenase: gnd (ACTOB_000003), gndA (ACTOB_002851). Alternatively: 6-Phospho-D-gluconate + NAD+ <=> D-Ribulose 5-phosphate + CO2 + NADH + H+ (R10221, EC 1.1.1.343). Catalysed by 6-phosphogluconate dehydrogenase: gnd, gndA.
Step 4: D-Ribulose 5-phosphate <=> D-Xylulose 5-phosphate (R01529, EC 5.1.3.1). Catalysed by ribulose-phosphate 3-epimerase: rpe (ACTOB_006727).
Step 5: From the product of step 3: D-Ribulose 5-phosphate <=> D-Ribose 5-phosphate. D-Ribose 5-phosphate <=> D-Ribulose 5-phosphate (R01056, EC 5.3.1.6). Catalysed by ribose 5-phosphate isomerase A: rpiA (ACTOB_001160).
Step 6: D-Ribose 5-phosphate + D-Xylulose 5-phosphate <=> Sedoheptulose 7-phosphate + D-Glyceraldehyde 3-phosphate. Sedoheptulose 7-phosphate + D-Glyceraldehyde 3-phosphate <=> D-Ribose 5-phosphate + D-Xylulose 5-phosphate (R01641, EC 2.2.1.1). Catalysed by transketolase: tkt (ACTOB_001824), ACTOB_008655.
Step 7: Sedoheptulose 7-phosphate + D-Glyceraldehyde 3-phosphate <=> D-Erythrose 4-phosphate + D-Fructose 6-phosphate (R08575, EC 2.2.1.2). Catalysed by transaldolase: tal (ACTOB_001823).
Step 8: D-Erythrose 4-phosphate + D-Xylulose 5-phosphate <=> D-Fructose 6-phosphate + D-Glyceraldehyde 3-phosphate. D-Fructose 6-phosphate + D-Glyceraldehyde 3-phosphate <=> D-Erythrose 4-phosphate + D-Xylulose 5-phosphate (R01067, EC 2.2.1.1). Catalysed by transketolase: tkt, ACTOB_008655.
Step 9: D-Fructose 6-phosphate <=> alpha-D-Glucose 6-phosphate. alpha-D-Glucose 6-phosphate <=> D-Fructose 6-phosphate (R13199, EC 5.3.1.9). Catalysed by glucose-6-phosphate isomerase: pgi (ACTOB_002712); glucose/mannose-6-phosphate isomerase: ACTOB_000889.
Step 10: alpha-D-Glucose 6-phosphate <=> beta-D-Glucose 6-phosphate (R02739, EC 5.3.1.9). Catalysed by glucose-6-phosphate isomerase: pgi; glucose/mannose-6-phosphate isomerase: ACTOB_000889.

Assimilatory nitrate reduction, nitrate => ammonia (module M00531, complete in this genome)
Step 1: Nitrate <=> Nitrite. Nitrite + Acceptor + H2O <=> Nitrate + Reduced acceptor (R00798, EC 1.7.99.-). Catalysed by nitrate reductase / nitrite oxidoreductase, alpha subunit: ACTOB_002731, ACTOB_003856; nitrate reductase / nitrite oxidoreductase, beta subunit: narH (ACTOB_002732), narH (ACTOB_003857); nitrate reductase gamma subunit: narI (ACTOB_002734), narI (ACTOB_003859).
Step 2: Nitrite <=> Ammonia. Ammonia + 3 NAD+ + 2 H2O <=> Nitrite + 3 NADH + 3 H+ (R00787, EC 1.7.1.4). Catalysed by nitrite reductase [NAD(P)H] small subunit: ACTOB_002558; nitrite reductase [NAD(P)H] large subunit: nirB (ACTOB_002557). Alternatively: Ammonia + 3 NADP+ + 2 H2O <=> Nitrite + 3 NADPH + 3 H+ (R00789, EC 1.7.1.4). Catalysed by nitrite reductase [NAD(P)H] small subunit: ACTOB_002558; nitrite reductase [NAD(P)H] large subunit: nirB.

Phosphate acetyltransferase-acetate kinase pathway, acetyl-CoA => acetate (module M00579, complete in this genome)
Step 1: Acetyl-CoA <=> Acetyl phosphate. Acetyl-CoA + Orthophosphate <=> CoA + Acetyl phosphate (R00230, EC 2.3.1.8). Catalysed by phosphate acetyltransferase: pta (ACTOB_007818).
Step 2: Acetyl phosphate <=> Acetate. ATP + Acetate <=> ADP + Acetyl phosphate (R00315, EC 2.7.2.1). Catalysed by acetate kinase: ACTOB_007817.

CAM (Crassulacean acid metabolism), dark (module M00168, complete in this genome)
Step 1: Phosphoenolpyruvate + CO2 <=> Oxaloacetate. Orthophosphate + Oxaloacetate <=> H2O + Phosphoenolpyruvate + CO2 (R00345, EC 4.1.1.31). Catalysed by phosphoenolpyruvate carboxylase: ppc (ACTOB_000760).
Step 2: Oxaloacetate <=> (S)-Malate. (S)-Malate + NAD+ <=> Oxaloacetate + NADH + H+ (R00342, EC 1.1.1.37). Catalysed by malate dehydrogenase: ACTOB_002384.

Reductive citrate cycle (Arnon-Buchanan cycle) (module M00173, partly present)
Step 1: Acetyl-CoA <=> Pyruvate. 2 Reduced ferredoxin + Acetyl-CoA + CO2 + 2 H+ <=> 2 Oxidized ferredoxin + Pyruvate + CoA (R01196, EC 1.2.7.1, 1.2.7.11). Catalysed by 2-oxoglutarate/2-oxoacid ferredoxin oxidoreductase subunit alpha: ACTOB_008189; 2-oxoglutarate/2-oxoacid ferredoxin oxidoreductase subunit beta: ACTOB_008190; pyruvate-ferredoxin/flavodoxin oxidoreductase: nifJ (ACTOB_004812). Alternatively: Pyruvate + CoA + Oxidized flavodoxin <=> Acetyl-CoA + CO2 + Reduced flavodoxin (R10866, EC 1.2.8.1). Catalysed by pyruvate-ferredoxin/flavodoxin oxidoreductase: nifJ.
Step 2: Pyruvate <=> Phosphoenolpyruvate. ATP + Pyruvate + Orthophosphate <=> AMP + Phosphoenolpyruvate + Diphosphate (R00206, EC 2.7.9.1). Catalysed by pyruvate, orthophosphate dikinase: ppdK (ACTOB_002599), ppdK (ACTOB_004900).
Step 3: Phosphoenolpyruvate <=> Oxaloacetate. Reaction R00345 (ppc), as in step 1 of module M00168.
Step 4: Oxaloacetate <=> (S)-Malate. Reaction R00342 (ACTOB_002384), as in step 2 of module M00168.
Step 5: (S)-Malate <=> Fumarate. (S)-Malate <=> Fumarate + H2O (R01082, EC 4.2.1.2). Catalysed by fumarate hydratase, class I: ACTOB_008358; fumarate hydratase, class II: ACTOB_008355.
Step 6: Fumarate <=> Succinate. Quinone + Succinate <=> Hydroquinone + Fumarate (R02164, EC 1.3.5.1). Catalysed by succinate dehydrogenase flavoprotein subunit: ACTOB_001680, ACTOB_007988; succinate dehydrogenase iron-sulfur subunit: ACTOB_001679, ACTOB_007989; succinate dehydrogenase cytochrome b subunit: ACTOB_001681.
Step 7: Succinate <=> Succinyl-CoA. ATP + Succinate + CoA <=> ADP + Orthophosphate + Succinyl-CoA (R00405, EC 6.2.1.5). Catalysed by succinyl-CoA synthetase alpha subunit: sucD (ACTOB_000733); succinyl-CoA synthetase beta subunit: sucC (ACTOB_000732).
Step 8: Succinyl-CoA <=> 2-Oxoglutarate. 2 Reduced ferredoxin + Succinyl-CoA + CO2 + 2 H+ <=> 2 Oxidized ferredoxin + 2-Oxoglutarate + CoA (R01197, EC 1.2.7.11, 1.2.7.3). Catalysed by 2-oxoglutarate/2-oxoacid ferredoxin oxidoreductase subunit alpha: ACTOB_008189; 2-oxoglutarate/2-oxoacid ferredoxin oxidoreductase subunit beta: ACTOB_008190.
Step 9: 2-Oxoglutarate <=> Isocitrate. Isocitrate + NADP+ <=> 2-Oxoglutarate + CO2 + NADPH + H+ (R00267, EC 1.1.1.42). Catalysed by isocitrate dehydrogenase: ACTOB_000738.
Step 10: Isocitrate <=> cis-Aconitate. Isocitrate <=> cis-Aconitate + H2O (R01900, EC 4.2.1.3). Catalysed by aconitate hydratase: acnA (ACTOB_001858).
Step 11: cis-Aconitate <=> Citrate. Citrate <=> cis-Aconitate + H2O (R01325, EC 4.2.1.3). Catalysed by aconitate hydratase: acnA.
Step 12: Citrate <=> (3S)-Citryl-CoA. Reaction R01322.
Step 13: (3S)-Citryl-CoA <=> Oxaloacetate + Acetyl-CoA. Reaction R00354.

Reductive pentose phosphate cycle (Calvin cycle) (module M00165, partly present)
Step 1: CO2 + D-Ribulose 1,5-bisphosphate <=> 3-Phospho-D-glycerate. Reaction R00024.
Step 2: 3-Phospho-D-glycerate <=> 3-Phospho-D-glyceroyl phosphate. ATP + 3-Phospho-D-glycerate <=> ADP + 3-Phospho-D-glyceroyl phosphate (R01512, EC 2.7.2.3). Catalysed by phosphoglycerate kinase: ACTOB_001815.
Step 3: 3-Phospho-D-glyceroyl phosphate <=> D-Glyceraldehyde 3-phosphate. D-Glyceraldehyde 3-phosphate + Orthophosphate + NAD+ <=> 3-Phospho-D-glyceroyl phosphate + NADH + H+ (R01061, EC 1.2.1.12). Catalysed by glyceraldehyde 3-phosphate dehydrogenase (phosphorylating): ACTOB_001516, gap (ACTOB_001814), gap (ACTOB_004915), gap (ACTOB_005927).
Step 4: D-Glyceraldehyde 3-phosphate <=> Glycerone phosphate (R01015, EC 5.3.1.1). Catalysed by triosephosphate isomerase (TIM): tpiA (ACTOB_001816).
Step 5: D-Glyceraldehyde 3-phosphate + Glycerone phosphate <=> D-Fructose 1,6-bisphosphate. D-Fructose 1,6-bisphosphate <=> Glycerone phosphate + D-Glyceraldehyde 3-phosphate (R01068, EC 4.1.2.13). Catalysed by fructose-bisphosphate aldolase, class II: fbaA (ACTOB_000105), ACTOB_003996.
Step 6: D-Fructose 1,6-bisphosphate <=> D-Fructose 6-phosphate. D-Fructose 1,6-bisphosphate + H2O <=> D-Fructose 6-phosphate + Orthophosphate (R00762, EC 3.1.3.11). Catalysed by fructose-1,6-bisphosphatase II: glpX (ACTOB_008038).
Step 7: D-Fructose 6-phosphate + D-Glyceraldehyde 3-phosphate <=> D-Erythrose 4-phosphate + D-Xylulose 5-phosphate. Reaction R01067 (tkt, ACTOB_008655), as in step 8 of module M00004.
Step 8: D-Erythrose 4-phosphate + Glycerone phosphate <=> Sedoheptulose 1,7-bisphosphate. Sedoheptulose 1,7-bisphosphate <=> Glycerone phosphate + D-Erythrose 4-phosphate (R01829, EC 4.1.2.13). Catalysed by fructose-bisphosphate aldolase, class II: fbaA, ACTOB_003996.
Step 9: From the product of step 7: D-Erythrose 4-phosphate + D-Fructose 6-phosphate <=> Sedoheptulose 7-phosphate + D-Glyceraldehyde 3-phosphate. Reaction R08575 (tal), as in step 7 of module M00004.
Step 10: From the product of step 8: Sedoheptulose 1,7-bisphosphate <=> Sedoheptulose 7-phosphate. Reaction R01845.
Step 11: Sedoheptulose 7-phosphate + D-Glyceraldehyde 3-phosphate <=> D-Ribose 5-phosphate + D-Xylulose 5-phosphate. Reaction R01641 (tkt, ACTOB_008655), as in step 6 of module M00004.
Step 12: D-Ribose 5-phosphate <=> D-Ribulose 5-phosphate. Reaction R01056 (rpiA), as in step 5 of module M00004.
Step 13: From the product of step 11: D-Xylulose 5-phosphate <=> D-Ribulose 5-phosphate. Reaction R01529 (rpe), as in step 4 of module M00004.
Step 14: D-Ribulose 5-phosphate <=> D-Ribulose 1,5-bisphosphate. Reaction R01523.

F420 biosynthesis, archaea (module M00378, partly present)
Step 1: 5-Amino-6-(1-D-ribitylamino)uracil <=> 5-Amino-5-(4-hydroxybenzyl)-6-(D-ribitylimino)-5,6-dihydrouracil. 5-Amino-6-(1-D-ribitylamino)uracil + L-Tyrosine + S-Adenosyl-L-methionine <=> 5-Amino-5-(4-hydroxybenzyl)-6-(D-ribitylimino)-5,6-dihydrouracil + Iminoglycine + L-Methionine + 5'-Deoxyadenosine (R12161, EC 2.5.1.147). Catalysed by FO synthase: ACTOB_000877.
Step 2: 5-Amino-5-(4-hydroxybenzyl)-6-(D-ribitylimino)-5,6-dihydrouracil <=> 7,8-Didemethyl-8-hydroxy-5-deazariboflavin. 5-Amino-5-(4-hydroxybenzyl)-6-(D-ribitylimino)-5,6-dihydrouracil + S-Adenosyl-L-methionine <=> 7,8-Didemethyl-8-hydroxy-5-deazariboflavin + Ammonia + L-Methionine + 5'-Deoxyadenosine (R12162, EC 4.3.1.32). Catalysed by FO synthase: ACTOB_000877.
Step 3: New starting compound: (2S)-2-Phospholactate <=> (2S)-Lactyl-2-diphospho-5'-guanosine. (2S)-2-Phospholactate + GTP <=> (2S)-Lactyl-2-diphospho-5'-guanosine + Diphosphate (R09397, EC 2.7.7.68). Catalysed by 2-phospho-L-lactate/phosphoenolpyruvate guanylyltransferase: cofC (ACTOB_007621).
Step 4: (2S)-Lactyl-2-diphospho-5'-guanosine + 7,8-Didemethyl-8-hydroxy-5-deazariboflavin <=> Coenzyme F420-0. 7,8-Didemethyl-8-hydroxy-5-deazariboflavin + (2S)-Lactyl-2-diphospho-5'-guanosine <=> Coenzyme F420-0 + GMP (R09398, EC 2.7.8.28). Catalysed by LPPG:FO 2-phospho-L-lactate transferase: cofD (ACTOB_000875).
Step 5: Coenzyme F420-0 <=> Coenzyme F420-1. Coenzyme F420-0 + GTP + L-Glutamate <=> Coenzyme F420-1 + GDP + Orthophosphate (R09399, EC 6.3.2.31). Catalysed by dehydro coenzyme F420 reductase / coenzyme F420-0:L-glutamate ligase / coenzyme F420-1:gamma-L-glutamate ligase: ACTOB_000874.
Step 6: Coenzyme F420-1 <=> Coenzyme F420. Coenzyme F420-1 + GTP + L-Glutamate <=> Coenzyme F420 + GDP + Orthophosphate (R09400, EC 6.3.2.34). Catalysed by dehydro coenzyme F420 reductase / coenzyme F420-0:L-glutamate ligase / coenzyme F420-1:gamma-L-glutamate ligase: ACTOB_000874.

Phenylacetate degradation, phenylaxetate => acetyl-CoA/succinyl-CoA (module M00878, partly present)
Step 1: Phenylacetic acid <=> Phenylacetyl-CoA. Reaction R02539.
Step 2: Phenylacetyl-CoA <=> 2-(1,2-Epoxy-1,2-dihydrophenyl)acetyl-CoA. Phenylacetyl-CoA + Oxygen + NADPH + H+ <=> 2-(1,2-Epoxy-1,2-dihydrophenyl)acetyl-CoA + H2O + NADP+ (R09838, EC 1.14.13.149). Catalysed by ring-1,2-phenylacetyl-CoA epoxidase subunit PaaA: paaA (ACTOB_002798); ring-1,2-phenylacetyl-CoA epoxidase subunit PaaB: paaB (ACTOB_002799); ring-1,2-phenylacetyl-CoA epoxidase subunit PaaC: paaC (ACTOB_002800); ring-1,2-phenylacetyl-CoA epoxidase subunit PaaD: paaJ (ACTOB_002801); ring-1,2-phenylacetyl-CoA epoxidase subunit PaaE: paaK (ACTOB_002802).
Step 3: 2-(1,2-Epoxy-1,2-dihydrophenyl)acetyl-CoA <=> 2-Oxepin-2(3H)-ylideneacetyl-CoA (R09837, EC 5.3.3.18). Catalysed by 2-(1,2-epoxy-1,2-dihydrophenyl)acetyl-CoA isomerase: ACTOB_006090, ACTOB_008183.
Step 4: 2-Oxepin-2(3H)-ylideneacetyl-CoA <=> 3-Oxo-5,6-dehydrosuberyl-CoA semialdehyde. Reaction R09836.
Step 5: 3-Oxo-5,6-dehydrosuberyl-CoA semialdehyde <=> 3-Oxo-5,6-dehydrosuberyl-CoA. Reaction R09820.
Step 6: 3-Oxo-5,6-dehydrosuberyl-CoA <=> 5-Carboxy-2-pentenoyl-CoA. 3-Oxo-5,6-dehydrosuberyl-CoA + CoA <=> 5-Carboxy-2-pentenoyl-CoA + Acetyl-CoA (R09839, EC 2.3.1.223). Catalysed by 2-(1,2-epoxy-1,2-dihydrophenyl)acetyl-CoA isomerase: ACTOB_006090, ACTOB_008183.
Step 7: 5-Carboxy-2-pentenoyl-CoA <=> (3S)-3-Hydroxyadipyl-CoA. 5-Carboxy-2-pentenoyl-CoA + H2O <=> (3S)-3-Hydroxyadipyl-CoA (R06942, EC 4.2.1.17). Catalysed by enoyl-CoA hydratase: ACTOB_007686; 3-hydroxyacyl-CoA dehydrogenase / enoyl-CoA hydratase / 3-hydroxybutyryl-CoA epimerase: ACTOB_002505.
Step 8: (3S)-3-Hydroxyadipyl-CoA <=> 3-Oxoadipyl-CoA. (3S)-3-Hydroxyadipyl-CoA + NAD+ <=> 3-Oxoadipyl-CoA + NADH + H+ (R06941, EC 1.1.1.157, 1.1.1.35). Catalysed by 3-hydroxybutyryl-CoA dehydrogenase: ACTOB_006433, ACTOB_007719; 3-hydroxyacyl-CoA dehydrogenase / enoyl-CoA hydratase / 3-hydroxybutyryl-CoA epimerase: ACTOB_002505.
Step 9: 3-Oxoadipyl-CoA <=> Succinyl-CoA. Succinyl-CoA + Acetyl-CoA <=> CoA + 3-Oxoadipyl-CoA (R00829, EC 2.3.1.16). Catalysed by acetyl-CoA acyltransferase: ACTOB_004136, ACTOB_004182, ACTOB_004583, ACTOB_007377.

Trans-cinnamate degradation, trans-cinnamate => acetyl-CoA (module M00545, partly present)
Step 1: trans-Cinnamate <=> cis-3-(3-Carboxyethenyl)-3,5-cyclohexadiene-1,2-diol. trans-Cinnamate + Oxygen + NADH + H+ <=> cis-3-(3-Carboxyethenyl)-3,5-cyclohexadiene-1,2-diol + NAD+ (R06783, EC 1.14.12.19). Catalysed by 3-phenylpropionate/trans-cinnamate dioxygenase ferredoxin component: ACTOB_001832.
Step 2: cis-3-(3-Carboxyethenyl)-3,5-cyclohexadiene-1,2-diol <=> trans-2,3-Dihydroxycinnamate. Reaction R06785.
Step 3: From the substrate of step 1: trans-Cinnamate => trans-3-Hydroxycinnamate. Reaction R06781.
Step 4: trans-3-Hydroxycinnamate <=> trans-2,3-Dihydroxycinnamate. trans-3-Hydroxycinnamate + Oxygen + NADH + H+ <=> trans-2,3-Dihydroxycinnamate + H2O + NAD+ (R06787, EC 1.14.13.127). Catalysed by 3-(3-hydroxy-phenyl)propionate hydroxylase: ACTOB_005561.
Step 5: trans-2,3-Dihydroxycinnamate <=> 2-Hydroxy-6-ketononatrienedioate. Reaction R06788.
Step 6: 2-Hydroxy-6-ketononatrienedioate <=> 2-Hydroxy-2,4-pentadienoate. Reaction R06789.
Step 7: 2-Hydroxy-2,4-pentadienoate <=> 4-Hydroxy-2-oxopentanoate. 2-Hydroxy-2,4-pentadienoate + H2O <=> 4-Hydroxy-2-oxopentanoate (R02601, EC 4.2.1.80). Catalysed by 2-keto-4-pentenoate hydratase: ACTOB_004113.
Step 8: 4-Hydroxy-2-oxopentanoate <=> Acetaldehyde. Acetaldehyde + Pyruvate <=> 4-Hydroxy-2-oxopentanoate (R00750, EC 4.1.3.39). Catalysed by 4-hydroxy 2-oxovalerate aldolase: dmpG (ACTOB_004115).
Step 9: Acetaldehyde <=> Acetyl-CoA. Acetaldehyde + CoA + NAD+ <=> Acetyl-CoA + NADH + H+ (R00228, EC 1.2.1.10). Catalysed by acetaldehyde dehydrogenase / alcohol dehydrogenase: adhE (ACTOB_004816); acetaldehyde dehydrogenase: ACTOB_004114.

Assimilatory sulfate reduction, sulfate => H2S (module M00176, partly present)
Step 1: Sulfate <=> Adenylyl sulfate. ATP + Sulfate <=> Diphosphate + Adenylyl sulfate (R00529, EC 2.7.7.4). Catalysed by sulfate adenylyltransferase subunit 1: cysN (ACTOB_008119); sulfate adenylyltransferase subunit 2: cysD (ACTOB_008120); sulfate adenylyltransferase: cysC (ACTOB_000753).
Step 2: Adenylyl sulfate <=> 3'-Phosphoadenylyl sulfate. Reaction R00509.
Step 3: 3'-Phosphoadenylyl sulfate <=> Sulfite. Thioredoxin + 3'-Phosphoadenylyl sulfate <=> Thioredoxin disulfide + Sulfite + Adenosine 3',5'-bisphosphate (R02021, EC 1.8.4.8). Catalysed by phosphoadenosine phosphosulfate reductase: ACTOB_007829.
Step 4: Sulfite <=> Hydrogen sulfide. Hydrogen sulfide + 3 NADP+ + 3 H2O <=> Sulfite + 3 NADPH + 3 H+ (R00858, EC 1.8.1.2). Catalysed by sulfite reductase (NADPH) flavoprotein alpha-component: ACTOB_008554. Alternatively: Hydrogen sulfide + 6 Oxidized ferredoxin + 3 H2O <=> Sulfite + 6 Reduced ferredoxin + 6 H+ (R00859, EC 1.8.7.1). Catalysed by sulfite reductase (ferredoxin): ACTOB_007830.

Denitrification, nitrate => nitrogen (module M00529, partly present)
Step 1: Nitrate <=> Nitrite. Reaction R00798 (ACTOB_002731, ACTOB_003856, narH, narI), as in step 1 of module M00531.
Step 2: Nitrite <=> Nitric oxide. Nitric oxide + H2O + Ferricytochrome c <=> Nitrite + Ferrocytochrome c + H+ (R00783, EC 1.7.2.1). Catalysed by nitrite reductase (NO-forming): ACTOB_003846. Alternatively: Nitric oxide + H2O + Oxidized azurin <=> Nitrite + Reduced azurin + H+ (R00785, EC 1.7.2.1). Catalysed by nitrite reductase (NO-forming): ACTOB_003846.
Step 3: Nitric oxide <=> Nitrous oxide. 2 Nitric oxide + 2 Ferrocytochrome c + 2 H+ <=> Nitrous oxide + 2 Ferricytochrome c + H2O (R00294, EC 1.7.2.5). Catalysed by nitric oxide reductase subunit B: ACTOB_005006.
Step 4: Nitrous oxide <=> Nitrogen. Reaction R02804.

Semi-phosphorylative Entner-Doudoroff pathway, gluconate => glycerate-3P (module M00308, partly present)
Step 1: D-Gluconic acid <=> 2-Dehydro-3-deoxy-D-gluconate. Reaction R01538.
Step 2: 2-Dehydro-3-deoxy-D-gluconate <=> 2-Dehydro-3-deoxy-6-phospho-D-gluconate. ATP + 2-Dehydro-3-deoxy-D-gluconate <=> ADP + 2-Dehydro-3-deoxy-6-phospho-D-gluconate (R01541, EC 2.7.1.45). Catalysed by 2-dehydro-3-deoxygluconokinase: ACTOB_007127.
Step 3: 2-Dehydro-3-deoxy-6-phospho-D-gluconate <=> D-Glyceraldehyde 3-phosphate + Pyruvate (R05605, EC 4.1.2.14). Catalysed by 2-dehydro-3-deoxyphosphogluconate aldolase / (4S)-4-hydroxy-2-oxoglutarate aldolase: ACTOB_007128.
Step 4: D-Glyceraldehyde 3-phosphate <=> 3-Phospho-D-glyceroyl phosphate. Reaction R01061 (ACTOB_001516, gap), as in step 3 of module M00165.
Step 5: 3-Phospho-D-glyceroyl phosphate <=> 3-Phospho-D-glycerate. Reaction R01512 (ACTOB_001815), as in step 2 of module M00165.

Further reactions
* Acetyl-CoA <=> Malonyl-CoA. ATP + Acetyl-CoA + HCO3- <=> ADP + Orthophosphate + Malonyl-CoA (R00742, EC 6.4.1.2). Catalysed by acetyl-CoA carboxylase, biotin carboxylase subunit: ACTOB_000026; acetyl-CoA carboxylase biotin carboxyl carrier protein: ACTOB_007834; acetyl-CoA/propionyl-CoA/long-chain acyl-CoA carboxylase, biotin carboxylase, biotin carboxyl carrier protein: ACTOB_008062; acetyl-CoA/propionyl-CoA carboxylase carboxyl transferase subunit: ACTOB_001480.
* 3-Hydroxypropionyl-CoA <=> Propenoyl-CoA. 3-Hydroxypropionyl-CoA <=> Propenoyl-CoA + H2O (R03045, EC 4.2.1.17). Catalysed by enoyl-CoA hydratase: ACTOB_007686; 3-hydroxyacyl-CoA dehydrogenase / enoyl-CoA hydratase / 3-hydroxybutyryl-CoA epimerase: ACTOB_002505.
* Propanoyl-CoA <=> (S)-Methylmalonyl-CoA. ATP + Propanoyl-CoA + HCO3- <=> ADP + Orthophosphate + (S)-Methylmalonyl-CoA (R01859, EC 6.4.1.3). Catalysed by acetyl-CoA/propionyl-CoA/long-chain acyl-CoA carboxylase, biotin carboxylase, biotin carboxyl carrier protein: ACTOB_008062; acetyl-CoA/propionyl-CoA carboxylase carboxyl transferase subunit: ACTOB_001480; propionyl-CoA/long-chain acyl-CoA carboxylase carboxyl transferase subunit: ACTOB_008052.
* (S)-Methylmalonyl-CoA <=> (R)-Methylmalonyl-CoA. (R)-Methylmalonyl-CoA <=> (S)-Methylmalonyl-CoA (R02765, EC 5.1.99.1). Catalysed by methylmalonyl-CoA/ethylmalonyl-CoA epimerase: mce (ACTOB_007705).
* (R)-Methylmalonyl-CoA <=> Succinyl-CoA (R00833, EC 5.4.99.2). Catalysed by methylmalonyl-CoA mutase, N-terminal domain: ACTOB_008073.
* Crotonoyl-CoA <=> (S)-3-Hydroxybutanoyl-CoA. (S)-3-Hydroxybutanoyl-CoA <=> Crotonoyl-CoA + H2O (R03026, EC 4.2.1.17). Catalysed by enoyl-CoA hydratase: ACTOB_007686; 3-hydroxyacyl-CoA dehydrogenase / enoyl-CoA hydratase / 3-hydroxybutyryl-CoA epimerase: ACTOB_002505.
* (S)-3-Hydroxybutanoyl-CoA <=> Acetoacetyl-CoA. (S)-3-Hydroxybutanoyl-CoA + NAD+ <=> Acetoacetyl-CoA + NADH + H+ (R01975, EC 1.1.1.35). Catalysed by 3-hydroxyacyl-CoA dehydrogenase / enoyl-CoA hydratase / 3-hydroxybutyryl-CoA epimerase: ACTOB_002505.
* Acetoacetyl-CoA <=> Acetyl-CoA. 2 Acetyl-CoA <=> CoA + Acetoacetyl-CoA (R00238, EC 2.3.1.16, 2.3.1.9). Catalysed by acetyl-CoA C-acetyltransferase: ACTOB_000784, ACTOB_002506, ACTOB_003569, ACTOB_004145, ACTOB_006069, ACTOB_006350, ACTOB_007704; acetyl-CoA acyltransferase: ACTOB_004136, ACTOB_004182, ACTOB_004583, ACTOB_007377.
* 2-Hydroxymuconate <=> gamma-Oxalocrotonate (R03966, EC 5.3.2.6). Catalysed by 4-oxalocrotonate tautomerase: ACTOB_003341, ACTOB_004072.
* 2-Hydroxy-5-methyl-cis,cis-muconate <=> 2-Oxo-5-methyl-cis-muconate (R05389, EC 5.3.2.6). Catalysed by 4-oxalocrotonate tautomerase: ACTOB_003341, ACTOB_004072.
* (2S)-Ethylmalonyl-CoA <=> (2R)-Ethylmalonyl-CoA (R09979, EC 5.1.99.1). Catalysed by methylmalonyl-CoA/ethylmalonyl-CoA epimerase: mce.
* Oxaloacetate + Acetyl-CoA <=> Citrate. Citrate + CoA <=> Acetyl-CoA + H2O + Oxaloacetate (R00351, EC 2.3.3.1). Catalysed by citrate synthase: ACTOB_000339, ACTOB_002540, ACTOB_002541, ACTOB_005849.
* Isocitrate <=> Oxalosuccinate. Isocitrate + NADP+ <=> Oxalosuccinate + NADPH + H+ (R01899, EC 1.1.1.42). Catalysed by isocitrate dehydrogenase: ACTOB_000738.
* Oxalosuccinate <=> 2-Oxoglutarate. Oxalosuccinate <=> 2-Oxoglutarate + CO2 (R00268, EC 1.1.1.42). Catalysed by isocitrate dehydrogenase: ACTOB_000738.
* 2-Oxoglutarate <=> L-Glutamate. L-Glutamate + NADP+ + H2O <=> 2-Oxoglutarate + Ammonia + NADPH + H+ (R00248, EC 1.4.1.13). Catalysed by glutamate synthase (NADPH) large chain: gltB (ACTOB_001769); glutamate synthase (NADPH) small chain: ACTOB_001770.
* 5-Aminopentanoate <=> 5-Oxopentanoate. 5-Aminopentanoate + 2-Oxoglutarate <=> 5-Oxopentanoate + L-Glutamate (R02274, EC 2.6.1.48). Catalysed by 4-aminobutyrate aminotransferase / (S)-3-amino-2-methylpropionate transaminase / 5-aminovalerate transaminase: gabT (ACTOB_002481), gabT (ACTOB_004672).
* 5-Oxopentanoate <=> Glutarate. 5-Oxopentanoate + NAD+ + H2O <=> Glutarate + NADH + H+ (R02401, EC 1.2.1.20). Catalysed by succinate-semialdehyde dehydrogenase / glutarate-semialdehyde dehydrogenase: ACTOB_002582, ACTOB_003903, ACTOB_004673.
* (S)-2-Hydroxyglutarate <=> 2-Oxoglutarate. (S)-2-Hydroxyglutarate + Quinone <=> 2-Oxoglutarate + Hydroquinone (R12217, EC 1.1.5.13). Catalysed by (S)-2-hydroxyglutarate dehydrogenase: lhgO (ACTOB_005714).
* Glutaryl-CoA <=> Crotonoyl-CoA. Glutaryl-CoA + Electron-transferring flavoprotein <=> Crotonoyl-CoA + Reduced electron-transferring flavoprotein + CO2 (R02488, EC 1.3.8.6). Catalysed by glutaryl-CoA dehydrogenase: ACTOB_007252.
* Glycine <=> L-Serine. 5,10-Methylenetetrahydrofolate + Glycine + H2O <=> Tetrahydrofolate + L-Serine (R00945, EC 2.1.2.1). Catalysed by glycine hydroxymethyltransferase: ACTOB_000419, glyA (ACTOB_007736).
* D-Glycerate <=> 2-Phospho-D-glycerate. D-Glycerate + ATP <=> 2-Phospho-D-glycerate + ADP (R08572, EC 2.7.1.165). Catalysed by glycerate 2-kinase: ACTOB_001607.
* 2-Phospho-D-glycerate <=> Phosphoenolpyruvate. 2-Phospho-D-glycerate <=> Phosphoenolpyruvate + H2O (R00658, EC 4.2.1.11). Catalysed by enolase 1/2/3: eno (ACTOB_000768), eno (ACTOB_004849), eno (ACTOB_005388).
* p-Tolualdehyde <=> Toluate. p-Tolualdehyde + NADP+ + H2O <=> Toluate + NADPH + H+ (R05289, EC 1.2.1.28). Catalysed by benzaldehyde dehydrogenase (NAD): ACTOB_006048.
* 2-Methylbenzaldehyde <=> o-Toluate. 2-Methylbenzaldehyde + NADP+ + H2O <=> o-Toluate + NADPH + H+ (R05663, EC 1.2.1.28). Catalysed by benzaldehyde dehydrogenase (NAD): ACTOB_006048.
* 3-Methylbenzaldehyde <=> m-Methylbenzoate. 3-Methylbenzaldehyde + NADP+ + H2O <=> m-Methylbenzoate + NADPH + H+ (R05664, EC 1.2.1.28). Catalysed by benzaldehyde dehydrogenase (NAD): ACTOB_006048.
* Acetate <=> Acetyl-CoA. ATP + Acetate + CoA <=> AMP + Diphosphate + Acetyl-CoA (R00235, EC 6.2.1.1). Catalysed by acetyl-CoA synthetase: acs (ACTOB_000267), ACTOB_007318.
* 10-Formyltetrahydrofolate <=> 5,10-Methenyltetrahydrofolate. 5,10-Methenyltetrahydrofolate + H2O <=> 10-Formyltetrahydrofolate + H+ (R01655, EC 3.5.4.9). Catalysed by methylenetetrahydrofolate dehydrogenase (NADP+) / methenyltetrahydrofolate cyclohydrolase: ACTOB_007387.
* 5,10-Methenyltetrahydrofolate <=> 5,10-Methylenetetrahydrofolate. 5,10-Methylenetetrahydrofolate + NADP+ <=> 5,10-Methenyltetrahydrofolate + NADPH (R01220, EC 1.5.1.5). Catalysed by methylenetetrahydrofolate dehydrogenase (NADP+) / methenyltetrahydrofolate cyclohydrolase: ACTOB_007387.
* 5,10-Methylenetetrahydrofolate <=> 5-Methyltetrahydrofolate. 5-Methyltetrahydrofolate + NAD+ <=> 5,10-Methylenetetrahydrofolate + NADH + H+ (R07168, EC 1.5.1.54). Catalysed by methylenetetrahydrofolate reductase (NADH): metF (ACTOB_001668).
* Maleic acid <=> Fumarate (R01087, EC 5.2.1.1). Catalysed by maleate isomerase: ACTOB_006916.
* (2R)-O-Phospho-3-sulfolactate <=> (2R)-3-Sulfolactate. (2R)-O-Phospho-3-sulfolactate + H2O <=> (2R)-3-Sulfolactate + Orthophosphate (R05789, EC 3.1.3.71). Catalysed by 2-phosphosulfolactate phosphatase: ACTOB_003240.
* (2R)-3-Sulfolactate <=> 3-Sulfopyruvate. (2R)-3-Sulfolactate + NAD+ <=> 3-Sulfopyruvate + NADH + H+ (R07136, EC 1.1.1.37). Catalysed by malate dehydrogenase: ACTOB_002384.
* L-Aspartate <=> 4-Phospho-L-aspartate. ATP + L-Aspartate <=> ADP + 4-Phospho-L-aspartate (R00480, EC 2.7.2.4). Catalysed by aspartate kinase: ACTOB_008462.
* 4-Phospho-L-aspartate <=> L-Aspartate 4-semialdehyde. L-Aspartate 4-semialdehyde + Orthophosphate + NADP+ <=> 4-Phospho-L-aspartate + NADPH + H+ (R02291, EC 1.2.1.11). Catalysed by aspartate-semialdehyde dehydrogenase: ACTOB_001521, ACTOB_008461.
* L-Ribulose 5-phosphate <=> D-Xylulose 5-phosphate (R05850, EC 5.1.3.4). Catalysed by L-ribulose-5-phosphate 4-epimerase: araD (ACTOB_006013).
* D-Galacturonate <=> D-Tagaturonate (R01983, EC 5.3.1.12). Catalysed by glucuronate isomerase: uxaC (ACTOB_005940).
* 3-Oxopropanoate <=> Acetyl-CoA. 3-Oxopropanoate + CoA + NAD+ <=> Acetyl-CoA + CO2 + NADH + H+ (R00705, EC 1.2.1.18, 1.2.1.27). Catalysed by malonate-semialdehyde dehydrogenase (acetylating) / methylmalonate-semialdehyde dehydrogenase: ACTOB_002468, ACTOB_002790.
* 3-Oxopropanoate <=> Acetyl-CoA. 3-Oxopropanoate + CoA + NADP+ <=> Acetyl-CoA + CO2 + NADPH + H+ (R00706, EC 1.2.1.18). Catalysed by malonate-semialdehyde dehydrogenase (acetylating) / methylmalonate-semialdehyde dehydrogenase: ACTOB_002468, ACTOB_002790.
* D-Fructose 6-phosphate <=> D-Fructose 1,6-bisphosphate. ATP + D-Fructose 6-phosphate <=> ADP + D-Fructose 1,6-bisphosphate (R00756, EC 2.7.1.11). Catalysed by ATP-dependent phosphofructokinase / diphosphate-dependent phosphofructokinase: ACTOB_001653.
* 2-Oxo-2,3-dihydrofuran-5-acetate <=> 3-Oxoadipate. 2-Oxo-2,3-dihydrofuran-5-acetate + H2O <=> 3-Oxoadipate (R02991, EC 3.1.1.24). Catalysed by 3-oxoadipate enol-lactonase / 4-carboxymuconolactone decarboxylase: pcaC (ACTOB_002358).
* Benzaldehyde <=> Benzoate. Benzaldehyde + NAD+ + H2O <=> Benzoate + NADH + H+ (R01419, EC 1.2.1.28). Catalysed by benzaldehyde dehydrogenase (NAD): ACTOB_006048.
* Nitrate <=> Nitrite. Nitrate + Hydroquinone <=> Nitrite + Quinone + H2O (R09497, EC 1.7.5.1). Catalysed by nitrate reductase / nitrite oxidoreductase, alpha subunit: ACTOB_002731, ACTOB_003856; nitrate reductase / nitrite oxidoreductase, beta subunit: narH; nitrate reductase gamma subunit: narI.
* Thiosulfate <=> Tetrathionate. 2 Thiosulfate + Decylubiquinone <=> Tetrathionate + Decylubiquinol (R07177, EC 1.8.5.2). Catalysed by thiosulfate dehydrogenase (quinone) large subunit: ACTOB_000827, ACTOB_002294, ACTOB_004275.
* (Z)-But-2-ene-1,2,3-tricarboxylate <=> (2S,3R)-3-Hydroxybutane-1,2,3-tricarboxylate. (2S,3R)-3-Hydroxybutane-1,2,3-tricarboxylate <=> (Z)-But-2-ene-1,2,3-tricarboxylate + H2O (R04425, EC 4.2.1.99). Catalysed by aconitate hydratase A / 2-methylisocitrate dehydratase: acnA.
* Acetaldehyde <=> Acetate. Acetaldehyde + NAD+ + H2O <=> Acetate + NADH + H+ (R00710, EC 1.2.1.3). Catalysed by aldehyde dehydrogenase (NAD+): ACTOB_004188, ACTOB_008008, ACTOB_008091.
* Acetaldehyde <=> Acetate. Acetaldehyde + NADP+ + H2O <=> Acetate + NADPH + H+ (R00711, EC 1.2.1.-). Catalysed by aldehyde dehydrogenase: ACTOB_000884.
* Glycolate <=> Glyoxylate. Glycolate + Oxygen <=> Glyoxylate + Hydrogen peroxide (R00475, EC 1.1.3.15). Catalysed by glycolate dehydrogenase FAD-linked subunit: ACTOB_002594; glycolate dehydrogenase FAD-binding subunit: ACTOB_000179, ACTOB_002593; glycolate dehydrogenase iron-sulfur subunit: ACTOB_002592.
* Glycolate <=> Glyoxylate. Glycolate + Acceptor <=> Glyoxylate + Reduced acceptor (R00476, EC 1.1.99.14). Catalysed by glycolate dehydrogenase FAD-linked subunit: ACTOB_002594; glycolate dehydrogenase FAD-binding subunit: ACTOB_000179, ACTOB_002593; glycolate dehydrogenase iron-sulfur subunit: ACTOB_002592.
* Fumarate + Acetoacetate <=> 4-Fumarylacetoacetate. Acetoacetate + Fumarate <=> 4-Fumarylacetoacetate + H2O (R01364, EC 3.7.1.2). Catalysed by fumarylacetoacetase: fahA (ACTOB_002073).
* (S)-Malate <=> Glyoxylate. (S)-Malate + CoA <=> Acetyl-CoA + H2O + Glyoxylate (R00472, EC 2.3.3.9). Catalysed by malate synthase: aceB (ACTOB_005686), aceB (ACTOB_006887).
* Pyruvate <=> Phosphoenolpyruvate. ATP + Pyruvate <=> ADP + Phosphoenolpyruvate (R00200, EC 2.7.1.40). Catalysed by pyruvate kinase: pyk (ACTOB_001771).
* Phosphoenolpyruvate <=> 3-Phosphonopyruvate (R00661, EC 5.4.2.9). Catalysed by phosphoenolpyruvate phosphomutase: aepX (ACTOB_005081).
* 3-Phosphonopyruvate <=> Phosphonoacetaldehyde. 3-Phosphonopyruvate <=> Phosphonoacetaldehyde + CO2 (R04053, EC 4.1.1.82). Catalysed by phosphonopyruvate decarboxylase: aepY (ACTOB_005082).
* Phosphoenolpyruvate <=> Enolpyruvoyl-2-diphospho-5'-guanosine. Phosphoenolpyruvate + GTP <=> Enolpyruvoyl-2-diphospho-5'-guanosine + Diphosphate (R12646, EC 2.7.7.105). Catalysed by 2-phospho-L-lactate/phosphoenolpyruvate guanylyltransferase: cofC.
* Enolpyruvoyl-2-diphospho-5'-guanosine + 7,8-Didemethyl-8-hydroxy-5-deazariboflavin <=> Dehydro coenzyme F420-0. Enolpyruvoyl-2-diphospho-5'-guanosine + 7,8-Didemethyl-8-hydroxy-5-deazariboflavin <=> GMP + Dehydro coenzyme F420-0 (R12648, EC 2.7.8.28). Catalysed by LPPG:FO 2-phospho-L-lactate transferase: cofD.
* Dehydro coenzyme F420-0 <=> Coenzyme F420-0. Coenzyme F420-0 + FMN <=> Dehydro coenzyme F420-0 + Reduced FMN (R12720, EC 1.3.8.17). Catalysed by dehydro coenzyme F420 reductase / coenzyme F420-0:L-glutamate ligase / coenzyme F420-1:gamma-L-glutamate ligase: ACTOB_000874.
* Pyruvate <=> Acetyl-CoA. Pyruvate + CoA + NAD+ <=> Acetyl-CoA + CO2 + NADH + H+ (R00209, EC 1.2.1.104). Catalysed by pyruvate dehydrogenase E1 component: aceE (ACTOB_001492), ACTOB_002659; dihydrolipoyl dehydrogenase: lpdA (ACTOB_001588), lpdA (ACTOB_002059); pyruvate dehydrogenase E2 component (dihydrolipoyllysine-residue acetyltransferase): sucB (ACTOB_001587).
* Pyruvate <=> Acetyl-CoA. Acetyl-CoA + Formate <=> CoA + Pyruvate (R00212, EC 2.3.1.54). Catalysed by formate C-acetyltransferase: pflB (ACTOB_004290).
* Succinate semialdehyde <=> Succinate. Succinate semialdehyde + NAD+ + H2O <=> Succinate + NADH + H+ (R00713, EC 1.2.1.16). Catalysed by succinate-semialdehyde dehydrogenase / glutarate-semialdehyde dehydrogenase: ACTOB_002582, ACTOB_003903, ACTOB_004673.
* Succinate semialdehyde <=> Succinate. Succinate semialdehyde + NADP+ + H2O <=> Succinate + NADPH + H+ (R00714, EC 1.2.1.16, 1.2.1.79). Catalysed by succinate-semialdehyde dehydrogenase / glutarate-semialdehyde dehydrogenase: ACTOB_002582, ACTOB_003903, ACTOB_004673.
* (S)-3-Hydroxybutanoyl-CoA <=> Acetoacetyl-CoA. (S)-3-Hydroxybutanoyl-CoA + NADP+ <=> Acetoacetyl-CoA + NADPH + H+ (R01976, EC 1.1.1.157). Catalysed by 3-hydroxybutyryl-CoA dehydrogenase: ACTOB_006433, ACTOB_007719.
* Oxaloacetate <=> Phosphoenolpyruvate. GTP + Oxaloacetate <=> GDP + Phosphoenolpyruvate + CO2 (R00431, EC 4.1.1.32). Catalysed by phosphoenolpyruvate carboxykinase (GTP): ACTOB_008045.
* Oxaloacetate <=> Phosphoenolpyruvate. ITP + Oxaloacetate <=> IDP + Phosphoenolpyruvate + CO2 (R00726, EC 4.1.1.32). Catalysed by phosphoenolpyruvate carboxykinase (GTP): ACTOB_008045.
* L-Glutamate <=> L-Glutamine. 2 L-Glutamate + NADP+ <=> L-Glutamine + 2-Oxoglutarate + NADPH + H+ (R00114, EC 1.4.1.13). Catalysed by glutamate synthase (NADPH) large chain: gltB; glutamate synthase (NADPH) small chain: ACTOB_001770.
* L-Glutamate <=> 2-Oxoglutarate. L-Glutamate + NAD+ + H2O <=> 2-Oxoglutarate + Ammonia + NADH + H+ (R00243, EC 1.4.1.2). Catalysed by glutamate dehydrogenase: ACTOB_007696.
* 2-Oxoglutarate <=> Succinyl-CoA. 2-Oxoglutarate + CoA + NAD+ <=> Succinyl-CoA + CO2 + NADH + H+ (R08549, EC 1.2.1.105). Catalysed by dihydrolipoyl dehydrogenase: lpdA; multifunctional 2-oxoglutarate metabolism enzyme: ACTOB_007814.
* L-Glutamate <=> 4-Aminobutanoate. L-Glutamate <=> 4-Aminobutanoate + CO2 (R00261, EC 4.1.1.15). Catalysed by glutamate decarboxylase: ACTOB_005528.
* 4-Aminobutanoate <=> Succinate semialdehyde. 4-Aminobutanoate + 2-Oxoglutarate <=> Succinate semialdehyde + L-Glutamate (R01648, EC 2.6.1.19). Catalysed by 4-aminobutyrate aminotransferase: ACTOB_005908, ACTOB_006550; 4-aminobutyrate aminotransferase / (S)-3-amino-2-methylpropionate transaminase / 5-aminovalerate transaminase: gabT.
* L-Glutamate <=> L-Glutamyl-tRNA(Glu). tRNA(Glu) + L-Glutamate + ATP <=> L-Glutamyl-tRNA(Glu) + Diphosphate + AMP (R05578, EC 6.1.1.17). Catalysed by glutamyl-tRNA synthetase: gltX (ACTOB_001489).
* L-Glutamyl-tRNA(Glu) <=> (S)-4-Amino-5-oxopentanoate. L-Glutamyl-tRNA(Glu) + NADPH + H+ <=> (S)-4-Amino-5-oxopentanoate + tRNA(Glu) + NADP+ (R04109, EC 1.2.1.70). Catalysed by glutamyl-tRNA reductase: ACTOB_008199.
